AGORA2 Acinetobacter sp WC 323: Fructose and mannose metabolism
Organism: Acinetobacter sp WC 323
3 reactions and 4 genes.

reaction | equation | compartment | EC | gene rule | PMID
FBA2: D-Fructose 1-Phosphate D-Glyceraldehyde-3-Phosphate-Lyase | D-Fructose 1-phosphate <=> Dihydroxyacetone phosphate + D-Glyceraldehyde | cytosol | 4.1.2.13 | ACINWC323_RS07645 | -
PMANM: Phosphomannomutase | D-Mannose 1-phosphate <=> D-Mannose 6-phosphate | cytosol | 5.4.2.8 | ACINWC323_RS12865 or ACINWC323_RS00555 | -
MAN6PI: Mannose-6-Phosphate Isomerase | D-Mannose 6-phosphate <=> D-Fructose 6-phosphate | cytosol | 5.3.1.8 | ACINWC323_RS00995 | -

Genes: ACINWC323_RS07645, ACINWC323_RS00995, ACINWC323_RS12865, ACINWC323_RS00555